Arnold2014_WT_cold_Loopless_Rmin (HAHerrmann/FluxSamplingCol0Fum2): gluconeogenesis
Organism: Arabidopsis thaliana
3 reactions and 11 genes.

- Malate + Nicotinamide adenine dinucleotide -> Oxaloacetate + Nicotinamide adenine dinucleotide - reduced in the cytosol. Mal dehydrogenase (EC 1.1.1.37), encoded by c-NAD-MDH2 [AT5G43330] or c-NAD-MDH3 [AT5G56720] or PMDH1 [AT2G22780] or PMDH2 [AT5G09660]. Closed in the default model.
- Adenosine triphosphate + Oxaloacetate -> CO2, carbon dioxide + Adenosine diphosphate + Phosphoenolpyruvate in the cytosol. PEP carboxylase (EC 4.1.1.49), encoded by PCK2 [AT5G65690] or PCK1 [AT4G37870]. Closed in the default model.
- Orthophosphate + Oxaloacetate <-> Phosphoenolpyruvate + Bicarbonate in the cytosol. PEP carboxylase (EC 4.1.1.31), encoded by 4*(PPC1 [AT1G53310] or PPC2 [AT2G42600] or PPC3 [AT3G14940] or PPC4 [AT1G68750]).